One subsystem of Bifidobacterium longum infantis ATCC 15697 (SysBioengLab/iLR578), a genome-scale metabolic model of Bifidobacterium longum subsp. infantis: 4 reactions and 1 gene.

reaction | equation | compartment | EC | gene rule | PMID
Glycochenodeoxycholate hydrolysis by bile salt hydrolase (EC 3.5.1.24) | glycochenodeoxycholate + H2O → chenodeoxycholate + Glycine + H+ | extracellular space | - | Blon_1453 | -
Glycocholate hydrolysis by bile salt hydrolase (EC 3.5.1.24) | glycocholate + H2O → Cholate + Glycine + H+ | extracellular space | - | Blon_1453 | -
Taurochenodeoxycholate hydrolysis by bile salt hydrolase (EC 3.5.1.24, EC 3.5.1.74) | H2O + taurochenodeoxycholate → chenodeoxycholate + H+ + Taurine | extracellular space | - | Blon_1453 | -
Taurocholate hydrolysis by bile salt hydrolase (EC 3.5.1.24) | H2O + taurocholate → Cholate + H+ + Taurine | extracellular space | - | Blon_1453 | -

Subsystem: Bile acid metabolism